model_synecho (BioSystemsUM/biomeneco): Transporters pathway (part 1 of 3)
Organism: an organism or community that the file does not name
347 reactions and 107 genes.

- Triphosphate [extracellular] ⇌ Triphosphate [periplasmic]. Triphosphate (extr) <=> Triphosphate (perip), no gene assigned.
- Triphosphate [cytoplasmic] ⇌ Triphosphate [periplasmic]. 1.0 Triphosphate (cytop) <=> 1.0 Triphosphate (perip), encoded by WP_010873288.1 or WP_228670066.1 or WP_010873517.1.
- H+ [periplasmic] + 2 Triphosphate [cytoplasmic] ⇌ 2 Triphosphate [periplasmic] + H+ [cytoplasmic]. 2.0 Triphosphate (cytop) + 1.0 H+ (perip) <=> 2.0 Triphosphate (perip) + 1.0 H+ (cytop), encoded by WP_010873843.1.
- Triphosphate [periplasmic] + H+ [periplasmic] → Triphosphate [cytoplasmic] + H+ [cytoplasmic]. 1.0 Triphosphate (perip) + 1.0 H+ (perip) => 1.0 Triphosphate (cytop) + 1.0 H+ (cytop), encoded by WP_010871604.1.
- H+ [periplasmic] + 2 Triphosphate [cytoplasmic] → 2 Triphosphate [periplasmic] + H+ [cytoplasmic]. 2.0 Triphosphate (cytop) + 1.0 H+ (perip) => 2.0 Triphosphate (perip) + 1.0 H+ (cytop), encoded by WP_010872424.1.
- Triphosphate [periplasmic] + Sodium cation [periplasmic] → Sodium cation [cytoplasmic] + Triphosphate [cytoplasmic]. 1.0 Triphosphate (perip) + 1.0 Sodium cation (perip) => 1.0 Sodium cation (cytop) + 1.0 Triphosphate (cytop), encoded by WP_010871604.1.
- Triphosphate [cytoplasmic] → Triphosphate [periplasmic]. 1.0 Triphosphate (cytop) => 1.0 Triphosphate (perip), encoded by WP_010873585.1.
- Sodium cation [periplasmic] + D-Glutamate [periplasmic] ⇌ Sodium cation [cytoplasmic] + D-Glutamate [cytoplasmic]. 1.0 D-Glutamate (perip) + 1.0 Sodium cation (perip) <=> 1.0 D-Glutamate (cytop) + 1.0 Sodium cation (cytop), encoded by WP_010871932.1.
- Sodium cation [periplasmic] + H+ [cytoplasmic] ⇌ Sodium cation [cytoplasmic] + H+ [periplasmic]. 1.0 Sodium cation (perip) + 1.0 H+ (cytop) <=> 1.0 Sodium cation (cytop) + 1.0 H+ (perip), encoded by WP_010873113.1 or WP_010872552.1.
- Sodium cation [periplasmic] + L-Glutamate [periplasmic] ⇌ Sodium cation [cytoplasmic] + L-Glutamate [cytoplasmic]. 1.0 L-Glutamate (perip) + 1.0 Sodium cation (perip) <=> 1.0 L-Glutamate (cytop) + 1.0 Sodium cation (cytop), encoded by WP_010871932.1.
- 2 Sodium cation [periplasmic] + L-Glutamate [periplasmic] ⇌ 2 Sodium cation [cytoplasmic] + L-Glutamate [cytoplasmic]. 1.0 L-Glutamate (perip) + 2.0 Sodium cation (perip) <=> 1.0 L-Glutamate (cytop) + 2.0 Sodium cation (cytop), encoded by WP_010871932.1.
- Sodium cation [cytoplasmic] → Sodium cation [periplasmic]. 1.0 Sodium cation (cytop) => 1.0 Sodium cation (perip), encoded by WP_010873585.1.
- alpha-D-Glucose [periplasmic] + Sodium cation [periplasmic] → Sodium cation [cytoplasmic] + alpha-D-Glucose [cytoplasmic]. 1.0 alpha-D-Glucose (perip) + 1.0 Sodium cation (perip) => 1.0 Sodium cation (cytop) + 1.0 alpha-D-Glucose (cytop), encoded by WP_010873345.1.
- Sodium cation [periplasmic] + Calcium catium [cytoplasmic] ⇌ Calcium catium [periplasmic] + Sodium cation [cytoplasmic]. 1.0 Sodium cation (perip) + 1.0 Calcium catium (cytop) <=> 1.0 Sodium cation (cytop) + 1.0 Calcium catium (perip), encoded by WP_010872773.1 or WP_020861429.1.
- Calcium catium [periplasmic] → Calcium catium [cytoplasmic]. 1.0 Calcium catium (perip) => 1.0 Calcium catium (cytop), encoded by WP_041425965.1.
- Calcium catium [cytoplasmic] + ATP [cytoplasmic] + H2O [cytoplasmic] → Calcium catium [periplasmic] + ADP [cytoplasmic] + Orthophosphate [cytoplasmic] + H+ [cytoplasmic]. ATP (cytop) + H2O (cytop) + Calcium catium (cytop) => Orthophosphate (cytop) + ADP (cytop) + H+ (cytop) + Calcium catium (perip), encoded by WP_010872526.1 or WP_010873968.1.
- Calcium catium [extracellular] ⇌ Calcium catium [periplasmic]. Calcium catium (extr) <=> Calcium catium (perip), no gene assigned.
- Calcium catium [periplasmic] + H+ [cytoplasmic] → Calcium catium [cytoplasmic] + H+ [periplasmic]. 1.0 H+ (cytop) + 1.0 Calcium catium (perip) => 1.0 Calcium catium (cytop) + 1.0 H+ (perip), encoded by WP_010873575.1.
- Calcium catium [cytoplasmic] + H+ [periplasmic] ⇌ Calcium catium [periplasmic] + H+ [cytoplasmic]. 1.0 Calcium catium (cytop) + 1.0 H+ (perip) <=> 1.0 H+ (cytop) + 1.0 Calcium catium (perip), encoded by WP_010872773.1 or WP_020861429.1.
- Calcium catium [periplasmic] + Manganese(2+) [cytoplasmic] + ATP [cytoplasmic] + H2O [cytoplasmic] → Manganese(2+) [periplasmic] + ADP [cytoplasmic] + Calcium catium [cytoplasmic] + Orthophosphate [cytoplasmic] + H+ [cytoplasmic]. 1.0 H2O (cytop) + 1.0 Manganese(2+) (cytop) + 1.0 ATP (cytop) + 1.0 Calcium catium (perip) => 1.0 ADP (cytop) + 1.0 Orthophosphate (cytop) + 1.0 Manganese(2+) (perip) + 1.0 Calcium catium (cytop), encoded by WP_010872526.1 or WP_010873968.1 or WP_010872763.1.
- Calcium catium [cytoplasmic] → Calcium catium [periplasmic]. 1.0 Calcium catium (cytop) => 1.0 Calcium catium (perip), encoded by WP_010873585.1.
- Calcium catium [periplasmic] ⇌ Calcium catium [cytoplasmic]. 1.0 Calcium catium (perip) <=> 1.0 Calcium catium (cytop), encoded by WP_010873288.1 or WP_010873517.1.
- Calcium catium [cytoplasmic] + H+ [periplasmic] → Calcium catium [periplasmic] + H+ [cytoplasmic]. 1.0 Calcium catium (cytop) + 1.0 H+ (perip) => 1.0 H+ (cytop) + 1.0 Calcium catium (perip), encoded by WP_010872526.1 or WP_010873968.1 or WP_010872763.1 or WP_010872773.1.
- Calcium catium [periplasmic] + ATP [cytoplasmic] + H2O [cytoplasmic] → ADP [cytoplasmic] + H+ [periplasmic] + Calcium catium [cytoplasmic] + Orthophosphate [cytoplasmic]. ATP (cytop) + H2O (cytop) + Calcium catium (perip) => Orthophosphate (cytop) + ADP (cytop) + H+ (perip) + Calcium catium (cytop), encoded by WP_010872526.1 or WP_228670067.1 or WP_010873968.1 or WP_010872763.1.
- Calcium catium [cytoplasmic] + ATP [cytoplasmic] + H2O [cytoplasmic] → Calcium catium [periplasmic] + ADP [cytoplasmic] + Orthophosphate [cytoplasmic] + H+ [cytoplasmic]. 1.0 H2O (cytop) + 1.0 ATP (cytop) + 1.0 Calcium catium (cytop) => 1.0 ADP (cytop) + 1.0 Orthophosphate (cytop) + 1.0 Calcium catium (perip), encoded by WP_010873968.1 or WP_010872763.1.
- Sodium cation [periplasmic] + Calcium catium [cytoplasmic] → Calcium catium [periplasmic] + Sodium cation [cytoplasmic]. 1.0 Sodium cation (perip) + 1.0 Calcium catium (cytop) => 1.0 Sodium cation (cytop) + 1.0 Calcium catium (perip), encoded by WP_010872773.1.
- Sodium cation [cytoplasmic] ⇌ Sodium cation [periplasmic]. 1.0 Sodium cation (cytop) <=> 1.0 Sodium cation (perip), encoded by WP_010873288.1 or WP_010873517.1.
- Sulfate [periplasmic] + Sodium cation [periplasmic] → Sodium cation [cytoplasmic] + Sulfate [cytoplasmic]. 1.0 Sulfate (perip) + 1.0 Sodium cation (perip) => 1.0 Sodium cation (cytop) + 1.0 Sulfate (cytop), encoded by WP_010871604.1.
- Sulfate [cytoplasmic] → Sulfate [periplasmic]. 1.0 Sulfate (cytop) => 1.0 Sulfate (perip), encoded by WP_010873585.1.
- Sulfate [periplasmic] + H+ [periplasmic] → H+ [cytoplasmic] + Sulfate [cytoplasmic]. 1.0 Sulfate (perip) + 1.0 H+ (perip) => 1.0 H+ (cytop) + 1.0 Sulfate (cytop), encoded by WP_010873796.1 or WP_010871604.1 or WP_010873740.1 or WP_010872144.1 or WP_010871415.1.
- Sulfate [cytoplasmic] ⇌ Sulfate [periplasmic]. 1.0 Sulfate (cytop) <=> 1.0 Sulfate (perip), encoded by WP_010873288.1 or WP_228670066.1 or WP_010873517.1.
- Sulfate [periplasmic] + ATP [cytoplasmic] + H2O [cytoplasmic] → ADP [cytoplasmic] + Orthophosphate [cytoplasmic] + H+ [cytoplasmic] + Sulfate [cytoplasmic]. 1.0 H2O (cytop) + 1.0 Sulfate (perip) + 1.0 ATP (cytop) => 1.0 ADP (cytop) + 1.0 Orthophosphate (cytop) + 1.0 Sulfate (cytop), encoded by WP_010874136.1 and WP_010874135.1 and WP_010874137.1 and WP_010874133.1.
- H+ [periplasmic] + 2 Sulfate [cytoplasmic] ⇌ 2 Sulfate [periplasmic] + H+ [cytoplasmic]. 2.0 Sulfate (cytop) + 1.0 H+ (perip) <=> 2.0 Sulfate (perip) + 1.0 H+ (cytop), encoded by WP_010873843.1.
- Sulfate [extracellular] ⇌ Sulfate [periplasmic]. Sulfate (extr) <=> Sulfate (perip), no gene assigned.
- H+ [periplasmic] + 2 Sulfate [cytoplasmic] → 2 Sulfate [periplasmic] + H+ [cytoplasmic]. 2.0 Sulfate (cytop) + 1.0 H+ (perip) => 2.0 Sulfate (perip) + 1.0 H+ (cytop), encoded by WP_010872424.1.
- ATP [periplasmic] + H2O [periplasmic] + Sulfate [cytoplasmic] → Sulfate [periplasmic] + ADP [periplasmic] + Orthophosphate [periplasmic] + H+ [cytoplasmic]. 1.0 H2O (perip) + 1.0 Sulfate (cytop) + 1.0 ATP (perip) => 1.0 ADP (perip) + 1.0 Orthophosphate (perip) + 1.0 Sulfate (perip), encoded by WP_010874136.1 and WP_010874135.1 and WP_010874137.1 and WP_010874133.1.
- HCO3- [periplasmic] + Sodium cation [periplasmic] → Sodium cation [cytoplasmic] + HCO3- [cytoplasmic]. 1.0 HCO3- (perip) + 1.0 Sodium cation (perip) => 1.0 HCO3- (cytop) + 1.0 Sodium cation (cytop), encoded by WP_010871604.1 or WP_010872645.1.
- HCO3- [cytoplasmic] → HCO3- [periplasmic]. 1.0 HCO3- (cytop) => 1.0 HCO3- (perip), encoded by WP_010873585.1.
- HCO3- [periplasmic] + H+ [periplasmic] → HCO3- [cytoplasmic] + H+ [cytoplasmic]. 1.0 HCO3- (perip) + 1.0 H+ (perip) => 1.0 HCO3- (cytop) + 1.0 H+ (cytop), encoded by WP_010873796.1 or WP_010871604.1 or WP_010873740.1.
- H+ [periplasmic] + 2 HCO3- [cytoplasmic] ⇌ 2 HCO3- [periplasmic] + H+ [cytoplasmic]. 2.0 HCO3- (cytop) + 1.0 H+ (perip) <=> 2.0 HCO3- (perip) + 1.0 H+ (cytop), encoded by WP_010873843.1.
- HCO3- [periplasmic] + ATP [cytoplasmic] + H2O [cytoplasmic] → ADP [cytoplasmic] + Orthophosphate [cytoplasmic] + HCO3- [cytoplasmic] + H+ [cytoplasmic]. 1.0 H2O (cytop) + 1.0 HCO3- (perip) + 1.0 ATP (cytop) => 1.0 HCO3- (cytop) + 1.0 ADP (cytop) + 1.0 Orthophosphate (cytop), encoded by WP_010874030.1 and WP_010874027.1 and WP_010874031.1 and WP_010874028.1.
- HCO3- [cytoplasmic] ⇌ HCO3- [periplasmic]. 1.0 HCO3- (cytop) <=> 1.0 HCO3- (perip), encoded by WP_010873288.1 or WP_228670066.1 or WP_010872079.1 or WP_010873517.1 or WP_010874029.1.
- HCO3- [periplasmic] + H+ [periplasmic] ⇌ HCO3- [cytoplasmic] + H+ [cytoplasmic]. 1.0 HCO3- (perip) + 1.0 H+ (perip) <=> 1.0 HCO3- (cytop) + 1.0 H+ (cytop), encoded by WP_010873796.1 or WP_010873740.1.
- H+ [periplasmic] + 2 HCO3- [cytoplasmic] → 2 HCO3- [periplasmic] + H+ [cytoplasmic]. 2.0 HCO3- (cytop) + 1.0 H+ (perip) => 2.0 HCO3- (perip) + 1.0 H+ (cytop), encoded by WP_010872424.1.
- HCO3- [extracellular] ⇌ HCO3- [periplasmic]. HCO3- (extr) <=> HCO3- (perip), encoded by WP_010873585.1.
- Selenate [periplasmic] + Sodium cation [periplasmic] → Sodium cation [cytoplasmic] + Selenate [cytoplasmic]. 1.0 Selenate (perip) + 1.0 Sodium cation (perip) => 1.0 Sodium cation (cytop) + 1.0 Selenate (cytop), encoded by WP_010871604.1.
- Selenate [cytoplasmic] → Selenate [periplasmic]. 1.0 Selenate (cytop) => 1.0 Selenate (perip), encoded by WP_010873585.1.
- Selenate [extracellular] ⇌ Selenate [periplasmic]. Selenate (extr) <=> Selenate (perip), no gene assigned.
- Selenate [periplasmic] + H+ [periplasmic] → Selenate [cytoplasmic] + H+ [cytoplasmic]. 1.0 Selenate (perip) + 1.0 H+ (perip) => 1.0 Selenate (cytop) + 1.0 H+ (cytop), encoded by WP_010871604.1.
- 2 Selenate [cytoplasmic] + H+ [periplasmic] ⇌ 2 Selenate [periplasmic] + H+ [cytoplasmic]. 2.0 Selenate (cytop) + 1.0 H+ (perip) <=> 2.0 Selenate (perip) + 1.0 H+ (cytop), encoded by WP_010873843.1.
- Selenate [cytoplasmic] ⇌ Selenate [periplasmic]. 1.0 Selenate (cytop) <=> 1.0 Selenate (perip), encoded by WP_010873288.1 or WP_228670066.1 or WP_010873517.1.
- 2 Selenate [cytoplasmic] + H+ [periplasmic] → 2 Selenate [periplasmic] + H+ [cytoplasmic]. 2.0 Selenate (cytop) + 1.0 H+ (perip) => 2.0 Selenate (perip) + 1.0 H+ (cytop), encoded by WP_010872424.1.
- Sodium cation [periplasmic] → Sodium cation [cytoplasmic]. 1.0 Sodium cation (perip) => 1.0 Sodium cation (cytop), encoded by WP_041425965.1.
- Sodium cation [periplasmic] + L-Glutamate [periplasmic] → Sodium cation [cytoplasmic] + L-Glutamate [cytoplasmic]. 1.0 L-Glutamate (perip) + 1.0 Sodium cation (perip) => 1.0 L-Glutamate (cytop) + 1.0 Sodium cation (cytop), encoded by WP_010873855.1 or WP_010871932.1.
- Sodium cation [periplasmic] + Hydrochloric acid [periplasmic] → Sodium cation [cytoplasmic] + Hydrochloric acid [cytoplasmic]. 1.0 Sodium cation (perip) + 1.0 Hydrochloric acid (perip) => 1.0 Sodium cation (cytop) + 1.0 Hydrochloric acid (cytop), encoded by WP_010871604.1.
- Hydrochloric acid [cytoplasmic] → Hydrochloric acid [periplasmic]. 1.0 Hydrochloric acid (cytop) => 1.0 Hydrochloric acid (perip), encoded by WP_010873585.1.
- H+ [periplasmic] + Hydrochloric acid [periplasmic] → Hydrochloric acid [cytoplasmic] + H+ [cytoplasmic]. 1.0 Hydrochloric acid (perip) + 1.0 H+ (perip) => 1.0 Hydrochloric acid (cytop) + 1.0 H+ (cytop), encoded by WP_010871604.1.
- H+ [periplasmic] + 2 Hydrochloric acid [cytoplasmic] ⇌ 2 Hydrochloric acid [periplasmic] + H+ [cytoplasmic]. 2.0 Hydrochloric acid (cytop) + 1.0 H+ (perip) <=> 1.0 H+ (cytop) + 2.0 Hydrochloric acid (perip), encoded by WP_010873202.1 or WP_010873843.1.
- Hydrochloric acid [extracellular] ⇌ Hydrochloric acid [periplasmic]. Hydrochloric acid (extr) <=> Hydrochloric acid (perip), encoded by WP_010873585.1.
- Hydrochloric acid [cytoplasmic] ⇌ Hydrochloric acid [periplasmic]. 1.0 Hydrochloric acid (cytop) <=> 1.0 Hydrochloric acid (perip), encoded by WP_010873288.1 or WP_228670066.1 or WP_010873863.1 or WP_010873517.1.
- 2 Hydrochloric acid [periplasmic] + H+ [cytoplasmic] → H+ [periplasmic] + 2 Hydrochloric acid [cytoplasmic]. 1.0 H+ (cytop) + 2.0 Hydrochloric acid (perip) => 2.0 Hydrochloric acid (cytop) + 1.0 H+ (perip), encoded by WP_010872424.1.
- H+ [periplasmic] + 2 Hydrochloric acid [cytoplasmic] → 2 Hydrochloric acid [periplasmic] + H+ [cytoplasmic]. 2.0 Hydrochloric acid (cytop) + 1.0 H+ (perip) => 1.0 H+ (cytop) + 2.0 Hydrochloric acid (perip), encoded by WP_010872424.1.
- Hydrogen sulfide [periplasmic] + Sodium cation [periplasmic] → Sodium cation [cytoplasmic] + Hydrogen sulfide [cytoplasmic]. 1.0 Sodium cation (perip) + 1.0 Hydrogen sulfide (perip) => 1.0 Sodium cation (cytop) + 1.0 Hydrogen sulfide (cytop), encoded by WP_010871604.1.
- H+ [periplasmic] + 2 Hydrogen sulfide [cytoplasmic] ⇌ 2 Hydrogen sulfide [periplasmic] + H+ [cytoplasmic]. 2.0 Hydrogen sulfide (cytop) + 1.0 H+ (perip) <=> 2.0 Hydrogen sulfide (perip) + 1.0 H+ (cytop), encoded by WP_010873843.1.
- Hydrogen sulfide [periplasmic] + H+ [periplasmic] → H+ [cytoplasmic] + Hydrogen sulfide [cytoplasmic]. 1.0 Hydrogen sulfide (perip) + 1.0 H+ (perip) => 1.0 Hydrogen sulfide (cytop) + 1.0 H+ (cytop), encoded by WP_010871604.1.
- Hydrogen sulfide [cytoplasmic] ⇌ Hydrogen sulfide [periplasmic]. 1.0 Hydrogen sulfide (cytop) <=> 1.0 Hydrogen sulfide (perip), encoded by WP_010873288.1 or WP_228670066.1 or WP_010873517.1.
- Hydrogen sulfide [extracellular] ⇌ Hydrogen sulfide [periplasmic]. Hydrogen sulfide (extr) <=> Hydrogen sulfide (perip), no gene assigned.
- Hydrogen sulfide [extracellular] ⇌ Hydrogen sulfide [periplasmic]. 3',5'-Cyclic AMP (extr) <=> 3',5'-Cyclic AMP (perip), no gene assigned.
- Hydrogen sulfide [cytoplasmic] → Hydrogen sulfide [periplasmic]. 1.0 Hydrogen sulfide (cytop) => 1.0 Hydrogen sulfide (perip), encoded by WP_010873585.1.
- H+ [periplasmic] + 2 Hydrogen sulfide [cytoplasmic] → 2 Hydrogen sulfide [periplasmic] + H+ [cytoplasmic]. 2.0 Hydrogen sulfide (cytop) + 1.0 H+ (perip) => 2.0 Hydrogen sulfide (perip) + 1.0 H+ (cytop), encoded by WP_010872424.1.
- Potassium catium [cytoplasmic] + Sodium cation [periplasmic] + ATP [cytoplasmic] + H2O [cytoplasmic] → Sodium cation [cytoplasmic] + Potassium catium [periplasmic] + ADP [cytoplasmic] + Orthophosphate [cytoplasmic] + H+ [cytoplasmic]. 1.0 H2O (cytop) + 1.0 Potassium catium (cytop) + 1.0 Sodium cation (perip) + 1.0 ATP (cytop) => 1.0 Sodium cation (cytop) + 1.0 Potassium catium (perip) + 1.0 ADP (cytop) + 1.0 Orthophosphate (cytop), encoded by WP_228670067.1.
- Potassium catium [periplasmic] + Manganese(2+) [cytoplasmic] + H+ [periplasmic] → Manganese(2+) [periplasmic] + Potassium catium [cytoplasmic] + H+ [cytoplasmic]. 1.0 Manganese(2+) (cytop) + 1.0 Potassium catium (perip) + 1.0 H+ (perip) => 1.0 Potassium catium (cytop) + 1.0 H+ (cytop) + 1.0 Manganese(2+) (perip), encoded by WP_010872769.1.
- Potassium catium [cytoplasmic] → Potassium catium [periplasmic]. 1.0 Potassium catium (cytop) => 1.0 Potassium catium (perip), encoded by WP_010871787.1 or WP_010873585.1.
- Potassium catium [periplasmic] → Potassium catium [cytoplasmic]. 1.0 Potassium catium (perip) => 1.0 Potassium catium (cytop), encoded by WP_041425965.1 or WP_010871787.1 or WP_010873126.1 or WP_010872480.1 or WP_223211294.1 or WP_011153615.1.
- Potassium catium + H+ → Potassium catium + H+ in the cytoplasmic. 1.0 Potassium catium (cytop) + 1.0 H+ (cytop) => 1.0 Potassium catium (cytop) + 1.0 H+ (cytop), encoded by WP_010872641.1 and WP_010872640.1 and WP_010874070.1.
- Potassium catium [cytoplasmic] + ATP [cytoplasmic] + H2O [cytoplasmic] + Magnesium cation [periplasmic] → Potassium catium [periplasmic] + ADP [cytoplasmic] + Orthophosphate [cytoplasmic] + Magnesium cation [cytoplasmic] + H+ [cytoplasmic]. 1.0 H2O (cytop) + 1.0 Potassium catium (cytop) + 1.0 ATP (cytop) + 1.0 Magnesium cation (perip) => 1.0 Potassium catium (perip) + 1.0 Magnesium cation (cytop) + 1.0 ADP (cytop) + 1.0 Orthophosphate (cytop), encoded by WP_010872526.1.
- Potassium catium [periplasmic] + H+ [periplasmic] → Potassium catium [cytoplasmic] + H+ [cytoplasmic]. 1.0 Potassium catium (perip) + 1.0 H+ (perip) => 1.0 Potassium catium (cytop) + 1.0 H+ (cytop), encoded by WP_010872641.1 and WP_010872640.1 and WP_010874070.1.
- Potassium catium [cytoplasmic] ⇌ Potassium catium [periplasmic]. 1.0 Potassium catium (cytop) <=> 1.0 Potassium catium (perip), encoded by WP_010873288.1 or WP_010873517.1 or WP_011153615.1.
- Potassium catium [extracellular] ⇌ Potassium catium [periplasmic]. Potassium catium (extr) <=> Potassium catium (perip), no gene assigned.
- Magnesium cation [cytoplasmic] → Magnesium cation [periplasmic]. 1.0 Magnesium cation (cytop) => 1.0 Magnesium cation (perip), encoded by WP_010873585.1 or WP_010873130.1.
- Magnesium cation [cytoplasmic] ⇌ Magnesium cation [periplasmic]. 1.0 Magnesium cation (cytop) <=> 1.0 Magnesium cation (perip), encoded by WP_010873288.1 or WP_010873517.1.
- Magnesium cation [extracellular] ⇌ Magnesium cation [periplasmic]. Magnesium cation (extr) <=> Magnesium cation (perip), no gene assigned.
- Magnesium cation [periplasmic] → Magnesium cation [cytoplasmic]. 1.0 Magnesium cation (perip) => 1.0 Magnesium cation (cytop), encoded by WP_010872029.1 or WP_010873969.1 or WP_041425965.1 or WP_010874052.1.
- Manganese(2+) [cytoplasmic] ⇌ Manganese(2+) [periplasmic]. 1.0 Manganese(2+) (cytop) <=> 1.0 Manganese(2+) (perip), encoded by WP_010873288.1 or WP_010873517.1.
- Manganese(2+) [periplasmic] + ATP [cytoplasmic] + H2O [cytoplasmic] → ADP [cytoplasmic] + Manganese(2+) [cytoplasmic] + Orthophosphate [cytoplasmic] + H+ [cytoplasmic]. 1.0 H2O (cytop) + 1.0 ATP (cytop) + 1.0 Manganese(2+) (perip) => 1.0 Manganese(2+) (cytop) + 1.0 ADP (cytop) + 1.0 Orthophosphate (cytop), encoded by WP_010872546.1 and WP_010872545.1 and WP_010872544.1.
- Manganese(2+) [cytoplasmic] → Manganese(2+) [periplasmic]. 1.0 Manganese(2+) (cytop) => 1.0 Manganese(2+) (perip), encoded by WP_010873585.1.
- Manganese(2+) [extracellular] ⇌ Manganese(2+) [periplasmic]. Manganese(2+) (extr) <=> Manganese(2+) (perip), no gene assigned.
- Manganese(2+) [periplasmic] → Manganese(2+) [cytoplasmic]. 1.0 Manganese(2+) (perip) => 1.0 Manganese(2+) (cytop), encoded by WP_041425965.1.
- ATP [periplasmic] + H2O [periplasmic] + Manganese(2+) [cytoplasmic] → Manganese(2+) [periplasmic] + ADP [periplasmic] + Orthophosphate [periplasmic] + H+ [cytoplasmic]. 1.0 H2O (perip) + 1.0 ATP (perip) + 1.0 Manganese(2+) (cytop) => 1.0 Manganese(2+) (perip) + 1.0 ADP (perip) + 1.0 Orthophosphate (perip), encoded by WP_010872546.1 and WP_010872545.1 and WP_010872544.1.
- Manganese(2+) [periplasmic] + Calcium catium [cytoplasmic] + ATP [cytoplasmic] + H2O [cytoplasmic] → Calcium catium [periplasmic] + ADP [cytoplasmic] + Manganese(2+) [cytoplasmic] + Orthophosphate [cytoplasmic] + H+ [cytoplasmic]. 1.0 H2O (cytop) + 1.0 ATP (cytop) + 1.0 Manganese(2+) (perip) + 1.0 Calcium catium (cytop) => 1.0 Manganese(2+) (cytop) + 1.0 ADP (cytop) + 1.0 Orthophosphate (cytop) + 1.0 Calcium catium (perip), encoded by WP_010872526.1 or WP_010873968.1 or WP_010872763.1.
- Manganese(2+) [cytoplasmic] + H+ [periplasmic] → Manganese(2+) [periplasmic] + H+ [cytoplasmic]. 1.0 Manganese(2+) (cytop) + 1.0 H+ (perip) => 1.0 H+ (cytop) + 1.0 Manganese(2+) (perip), encoded by WP_010872526.1 or WP_010873968.1 or WP_010872763.1 or WP_010872769.1.
- Manganese(2+) [cytoplasmic] + ATP [cytoplasmic] + H2O [cytoplasmic] → Manganese(2+) [periplasmic] + ADP [cytoplasmic] + Orthophosphate [cytoplasmic] + H+ [cytoplasmic]. 1.0 H2O (cytop) + 1.0 Manganese(2+) (cytop) + 1.0 ATP (cytop) => 1.0 ADP (cytop) + 1.0 Orthophosphate (cytop) + 1.0 Manganese(2+) (perip), encoded by WP_010872763.1.
- Sodium cation [periplasmic] + ATP [cytoplasmic] + H2O [cytoplasmic] → Sodium cation [cytoplasmic] + ADP [cytoplasmic] + H+ [periplasmic] + Orthophosphate [cytoplasmic]. ATP (cytop) + H2O (cytop) + Sodium cation (perip) => Orthophosphate (cytop) + ADP (cytop) + Sodium cation (cytop) + H+ (perip), encoded by WP_010872526.1 or WP_010873968.1 or WP_010872763.1.
- Sodium cation [periplasmic] + Diphosphate [periplasmic] → Sodium cation [cytoplasmic] + Diphosphate [cytoplasmic]. 1.0 Diphosphate (perip) + 1.0 Sodium cation (perip) => 1.0 Diphosphate (cytop) + 1.0 Sodium cation (cytop), encoded by WP_010871604.1.
- Sodium cation [periplasmic] + Superoxide [periplasmic] → Sodium cation [cytoplasmic] + Superoxide [cytoplasmic]. 1.0 Sodium cation (perip) + 1.0 Superoxide (perip) => 1.0 Sodium cation (cytop) + 1.0 Superoxide (cytop), encoded by WP_010871604.1.
- H+ [periplasmic] + 2 Superoxide [cytoplasmic] ⇌ 2 Superoxide [periplasmic] + H+ [cytoplasmic]. 2.0 Superoxide (cytop) + 1.0 H+ (perip) <=> 1.0 H+ (cytop) + 2.0 Superoxide (perip), encoded by WP_010873843.1.
- Superoxide [extracellular] ⇌ Superoxide [periplasmic]. Superoxide (extr) <=> Superoxide (perip), no gene assigned.
- H+ [periplasmic] + Superoxide [periplasmic] → Superoxide [cytoplasmic] + H+ [cytoplasmic]. 1.0 H+ (perip) + 1.0 Superoxide (perip) => 1.0 H+ (cytop) + 1.0 Superoxide (cytop), encoded by WP_010871604.1.
- H+ [periplasmic] + 2 Superoxide [cytoplasmic] → 2 Superoxide [periplasmic] + H+ [cytoplasmic]. 2.0 Superoxide (cytop) + 1.0 H+ (perip) => 1.0 H+ (cytop) + 2.0 Superoxide (perip), encoded by WP_010872424.1.
- Superoxide [cytoplasmic] ⇌ Superoxide [periplasmic]. 1.0 Superoxide (cytop) <=> 1.0 Superoxide (perip), encoded by WP_010873288.1 or WP_228670066.1 or WP_010873517.1.
- Superoxide [cytoplasmic] → Superoxide [periplasmic]. 1.0 Superoxide (cytop) => 1.0 Superoxide (perip), encoded by WP_010873585.1.
- Molybdate [periplasmic] + Sodium cation [periplasmic] → Sodium cation [cytoplasmic] + Molybdate [cytoplasmic]. 1.0 Molybdate (perip) + 1.0 Sodium cation (perip) => 1.0 Sodium cation (cytop) + 1.0 Molybdate (cytop), encoded by WP_010871604.1.
- 2 Molybdate [cytoplasmic] + H+ [periplasmic] → 2 Molybdate [periplasmic] + H+ [cytoplasmic]. 2.0 Molybdate (cytop) + 1.0 H+ (perip) => 2.0 Molybdate (perip) + 1.0 H+ (cytop), encoded by WP_010872424.1.
- Molybdate [periplasmic] + H+ [periplasmic] → Molybdate [cytoplasmic] + H+ [cytoplasmic]. 1.0 Molybdate (perip) + 1.0 H+ (perip) => 1.0 Molybdate (cytop) + 1.0 H+ (cytop), encoded by WP_010871604.1.
- Molybdate [cytoplasmic] → Molybdate [periplasmic]. 1.0 Molybdate (cytop) => 1.0 Molybdate (perip), encoded by WP_010873585.1.
- Molybdate [extracellular] ⇌ Molybdate [periplasmic]. Molybdate (extr) <=> Molybdate (perip), no gene assigned.
- Molybdate [cytoplasmic] ⇌ Molybdate [periplasmic]. 1.0 Molybdate (cytop) <=> 1.0 Molybdate (perip), encoded by WP_010873288.1 or WP_228670066.1 or WP_010873517.1.
- 2 Molybdate [cytoplasmic] + H+ [periplasmic] ⇌ 2 Molybdate [periplasmic] + H+ [cytoplasmic]. 2.0 Molybdate (cytop) + 1.0 H+ (perip) <=> 2.0 Molybdate (perip) + 1.0 H+ (cytop), encoded by WP_010873843.1.
- D-Fructose [periplasmic] + Sodium cation [periplasmic] → Sodium cation [cytoplasmic] + D-Fructose [cytoplasmic]. 1.0 D-Fructose (perip) + 1.0 Sodium cation (perip) => 1.0 Sodium cation (cytop) + 1.0 D-Fructose (cytop), encoded by WP_010873345.1.
- Nitrite [periplasmic] + Sodium cation [periplasmic] → Sodium cation [cytoplasmic] + Nitrite [cytoplasmic]. 1.0 Nitrite (perip) + 1.0 Sodium cation (perip) => 1.0 Nitrite (cytop) + 1.0 Sodium cation (cytop), encoded by WP_010871604.1.
- Nitrite [cytoplasmic] → Nitrite [periplasmic]. 1.0 Nitrite (cytop) => 1.0 Nitrite (perip), encoded by WP_010873585.1.
- Nitrite [extracellular] ⇌ Nitrite [periplasmic]. Nitrite (extr) <=> Nitrite (perip), no gene assigned.
- Nitrite [periplasmic] + ATP [cytoplasmic] + H2O [cytoplasmic] → ADP [cytoplasmic] + Orthophosphate [cytoplasmic] + H+ [cytoplasmic] + Nitrite [cytoplasmic]. 1.0 H2O (cytop) + 1.0 Nitrite (perip) + 1.0 ATP (cytop) => 1.0 Nitrite (cytop) + 1.0 ADP (cytop) + 1.0 Orthophosphate (cytop), encoded by (WP_010872121.1 and WP_010872120.1 and WP_010874031.1 and WP_010872122.1) or (WP_010872121.1 and WP_010874031.1 and WP_010872122.1).
- Nitrite [cytoplasmic] ⇌ Nitrite [periplasmic]. 1.0 Nitrite (cytop) <=> 1.0 Nitrite (perip), encoded by WP_010873288.1 or WP_228670066.1 or WP_010873517.1.
- Nitrite [periplasmic] + H+ [periplasmic] → H+ [cytoplasmic] + Nitrite [cytoplasmic]. 1.0 Nitrite (perip) + 1.0 H+ (perip) => 1.0 Nitrite (cytop) + 1.0 H+ (cytop), encoded by WP_010871604.1.
- H+ [periplasmic] + 2 Nitrite [cytoplasmic] ⇌ 2 Nitrite [periplasmic] + H+ [cytoplasmic]. 2.0 Nitrite (cytop) + 1.0 H+ (perip) <=> 2.0 Nitrite (perip) + 1.0 H+ (cytop), encoded by WP_010873843.1.
- H+ [periplasmic] + 2 Nitrite [cytoplasmic] → 2 Nitrite [periplasmic] + H+ [cytoplasmic]. 2.0 Nitrite (cytop) + 1.0 H+ (perip) => 2.0 Nitrite (perip) + 1.0 H+ (cytop), encoded by WP_010872424.1.
- Selenite [periplasmic] + Sodium cation [periplasmic] → Sodium cation [cytoplasmic] + Selenite [cytoplasmic]. 1.0 Selenite (perip) + 1.0 Sodium cation (perip) => 1.0 Sodium cation (cytop) + 1.0 Selenite (cytop), encoded by WP_010871604.1.
- 2 Selenite [cytoplasmic] + H+ [periplasmic] ⇌ 2 Selenite [periplasmic] + H+ [cytoplasmic]. 2.0 Selenite (cytop) + 1.0 H+ (perip) <=> 2.0 Selenite (perip) + 1.0 H+ (cytop), encoded by WP_010873843.1.
- Selenite [cytoplasmic] ⇌ Selenite [periplasmic]. 1.0 Selenite (cytop) <=> 1.0 Selenite (perip), encoded by WP_010873288.1 or WP_228670066.1 or WP_010873517.1.
- Selenite [extracellular] ⇌ Selenite [periplasmic]. Selenite (extr) <=> Selenite (perip), encoded by WP_010873585.1.
- Selenite [periplasmic] + H+ [periplasmic] → Selenite [cytoplasmic] + H+ [cytoplasmic]. 1.0 Selenite (perip) + 1.0 H+ (perip) => 1.0 H+ (cytop) + 1.0 Selenite (cytop), encoded by WP_010871604.1.
- Selenite [cytoplasmic] → Selenite [periplasmic]. 1.0 Selenite (cytop) => 1.0 Selenite (perip), encoded by WP_010873585.1.
- 2 Selenite [cytoplasmic] + H+ [periplasmic] → 2 Selenite [periplasmic] + H+ [cytoplasmic]. 2.0 Selenite (cytop) + 1.0 H+ (perip) => 2.0 Selenite (perip) + 1.0 H+ (cytop), encoded by WP_010872424.1.
- Sodium cation [periplasmic] + D-Glutamate [periplasmic] → Sodium cation [cytoplasmic] + D-Glutamate [cytoplasmic]. 1.0 D-Glutamate (perip) + 1.0 Sodium cation (perip) => 1.0 D-Glutamate (cytop) + 1.0 Sodium cation (cytop), encoded by WP_010873855.1 or WP_010871932.1.
- Orthophosphate [periplasmic] + Sodium cation [periplasmic] → Sodium cation [cytoplasmic] + Orthophosphate [cytoplasmic]. 1.0 Sodium cation (perip) + 1.0 Orthophosphate (perip) => 1.0 Sodium cation (cytop) + 1.0 Orthophosphate (cytop), encoded by WP_010871604.1.
- Nitrate [periplasmic] + Sodium cation [periplasmic] → Sodium cation [cytoplasmic] + Nitrate [cytoplasmic]. 1.0 Nitrate (perip) + 1.0 Sodium cation (perip) => 1.0 Nitrate (cytop) + 1.0 Sodium cation (cytop), encoded by WP_010871604.1.
- Nitrate [cytoplasmic] ⇌ Nitrate [periplasmic]. 1.0 Nitrate (cytop) <=> 1.0 Nitrate (perip), encoded by WP_010873288.1 or WP_228670066.1 or WP_010873517.1.
- Nitrate [periplasmic] + H+ [periplasmic] → Nitrate [cytoplasmic] + H+ [cytoplasmic]. 1.0 Nitrate (perip) + 1.0 H+ (perip) => 1.0 Nitrate (cytop) + 1.0 H+ (cytop), encoded by WP_010871604.1.
- 2 Nitrate [cytoplasmic] + H+ [periplasmic] ⇌ 2 Nitrate [periplasmic] + H+ [cytoplasmic]. 2.0 Nitrate (cytop) + 1.0 H+ (perip) <=> 2.0 Nitrate (perip) + 1.0 H+ (cytop), encoded by WP_010873843.1.
- Nitrate [extracellular] ⇌ Nitrate [periplasmic]. Nitrate (extr) <=> Nitrate (perip), no gene assigned.
- Nitrate [periplasmic] + ATP [cytoplasmic] + H2O [cytoplasmic] → ADP [cytoplasmic] + Nitrate [cytoplasmic] + Orthophosphate [cytoplasmic] + H+ [cytoplasmic]. 1.0 H2O (cytop) + 1.0 Nitrate (perip) + 1.0 ATP (cytop) => 1.0 Nitrate (cytop) + 1.0 ADP (cytop) + 1.0 Orthophosphate (cytop), encoded by WP_010872121.1 and WP_010872120.1 and WP_010874031.1 and WP_010872122.1.
- 2 Nitrate [cytoplasmic] + H+ [periplasmic] → 2 Nitrate [periplasmic] + H+ [cytoplasmic]. 2.0 Nitrate (cytop) + 1.0 H+ (perip) => 2.0 Nitrate (perip) + 1.0 H+ (cytop), encoded by WP_010872424.1.
- Nitrate [cytoplasmic] → Nitrate [periplasmic]. 1.0 Nitrate (cytop) => 1.0 Nitrate (perip), encoded by WP_010873585.1.
- Sodium cation [periplasmic] + beta-D-Glucose [periplasmic] → beta-D-Glucose [cytoplasmic] + Sodium cation [cytoplasmic]. 1.0 Sodium cation (perip) + 1.0 beta-D-Glucose (perip) => 1.0 Sodium cation (cytop) + 1.0 beta-D-Glucose (cytop), encoded by WP_010873345.1.